1683.0 (lanl/friendlyNets): Ubiquinone and other terpenoid-quinone biosynthesis
Organism: Bifidobacterium angulatum
11 reactions and 4 genes.
The model file names no subsystems; reactions are grouped by the subsystem or pathway that their identifiers have in BiGG, VMH, KEGG or MetaCyc, so a group may be only a fragment of its pathway.

1. L-Tyrosine:2-oxoglutarate aminotransferase (rxn00527_c0), EC 2.6.1.1, 2.6.1.5, 2.6.1.57
   2-Oxoglutarate + L-Tyrosine <=> L-Glutamate + p-hydroxyphenylpyruvate  (cytosol)
   Genes: AMK57822.1 or AMK57221.1 or AMK57221.1 or AMK57700.1 or AMK57497.1 or AMK57221.1

2. chorismate pyruvate-lyase (4-hydroxybenzoate-forming) (rxn00966_c0), EC 4.1.3.40
   Chorismate => 4-Hydroxybenzoate + Pyruvate  (cytosol)

3. all-trans-octaprenyl-diphosphate:4-hydroxybenzoate 3-octaprenyltransferase (rxn03893_c0), EC 2.5.1.-, 2.5.1.39
   4-Hydroxybenzoate + Farnesylfarnesylgeraniol => 3-Octaprenyl-4-hydroxybenzoate + PPi + H+  (cytosol)

4. Chorismate hydroxymutase (rxn01258_c0), EC 5.4.4.2, 5.4.99.6
   Chorismate => Isochorismate  (cytosol)

5. 2-succinyl-5-enolpyruvyl-6-hydroxy-3-cyclohexene-1-carboxylate synthase (rxn11702_c0), EC 2.2.1.9
   Isochorismate + 2-Oxoglutarate + H+ => CO2 + 2-Succinyl-5-enolpyruvyl-6-hydroxy-3-cyclohexene-1-carboxylate  (cytosol)

6. 2-succinyl-6-hydroxy-2,4-cyclohexadiene-1-carboxylate synthase (rxn11703_c0), EC 4.2.99.20
   2-Succinyl-5-enolpyruvyl-6-hydroxy-3-cyclohexene-1-carboxylate => SHCHC + Pyruvate  (cytosol)

7. (1R,6R)-6-hydroxy-2-succinylcyclohexa-2,4-diene-1-carboxylate hydrolyase (2-succinylbenzoate-forming) (rxn02832_c0), EC 4.2.1.113
   SHCHC => H2O + Succinylbenzoate  (cytosol)

8. O-Succinylbenzoate:CoA ligase (AMP-forming) (rxn02831_c0), EC 6.2.1.26
   Succinylbenzoate + ATP + CoA => PPi + AMP + H+ + Succinylbenzoyl-CoA  (cytosol)

9. rxn03396 (rxn03396_c0), EC 1.14.13.-
   2-Octaprenyl-6-methoxyphenol + NADPH + O2 => H2O + NADP + H+ + 2-Octaprenyl-6-methoxy-1,4-benzoquinone  (cytosol)

10. rxn03397_c0, EC 2.1.1.201
   2-Octaprenyl-6-methoxy-1,4-benzoquinone + S-Adenosyl-L-methionine => 2-Octaprenyl-3-methyl-6-methoxy-1,4-benzoquinone + S-Adenosyl-homocysteine + H+  (cytosol)

11. 2-Octaprenyl-3-methyl-6-methoxy-1,4-benzoquinone ,NADPH2:oxygen oxidoreductase (rxn04139_c0), EC 1.14.13.-
   NADPH + O2 + H+ + 2-Octaprenyl-3-methyl-6-methoxy-1,4-benzoquinone => 2-Octaprenyl-3-methyl-5-hydroxy-6-methoxy-1,4-benzoquinone + H2O + NADP  (cytosol)